Cardiolipin Biosynthesis CL(18:1(9Z)/20:2(11Z,14Z)/16:1(9Z)/18:0) (SMP0215172)

Organism: Homo sapiens
Category: Metabolite Pathway / Metabolic

Reactions among these elements
1. Dihydroxyacetone phosphate + NADH => Glycerol 3-phosphate + NAD; catalysed by Glycerol-3-phosphate dehydrogenase [NAD(+)], cytoplasmic (GPD1)
2. Oleoyl-CoA + Glycerol 3-phosphate => Coenzyme A + LysoPA(18:1(9Z)/0:0); catalysed by Glycerol-3-phosphate acyltransferase (GPAM), glycerol-3-phosphate acyltransferase
3. LysoPA(18:1(9Z)/0:0) + Eicosadienoyl-CoA => Coenzyme A + PA(18:1(9Z)/20:2(11Z,14Z)); catalysed by 1-Acyl-sn-glycerol-3-phosphate acyltransferase epsilon

Proteins
Glycerol-3-phosphate dehydrogenase [NAD(+)], cytoplasmic (GPD1, P21695); 1-Acyl-sn-glycerol-3-phosphate acyltransferase epsilon (AGPAT5, Q9NUQ2); Phosphatidate cytidylyltransferase 2 (CDS2, O95674); CDP-diacylglycerol--glycerol-3-phosphate 3-phosphatidyltransferase, mitochondrial (PGS1, Q32NB8); Phosphatidylglycerophosphatase and protein-tyrosine phosphatase 1 (PTPMT1, Q8WUK0); Cardiolipin synthase (CRLS1, Q9UJA2); Glycerol-3-phosphate acyltransferase

Genes in the diagram
GPAM

Metabolites
CDP-DG(16:1(9Z)/18:0); Coenzyme A; Cytidine monophosphate; Cytidine triphosphate; Dihydroxyacetone phosphate; Eicosadienoyl-CoA; Glycerol 3-phosphate; Hydrogen Ion; LysoPA(18:1(9Z)/0:0); NAD; NADH; Oleoyl-CoA; PA(18:1(9Z)/20:2(11Z,14Z)); PG(16:0/16:0); Phosphate; Pyrophosphate; Water

Description
Cardiolipin (CL) is an important component of the inner mitochondrial membrane where it constitutes about 20% of the total lipid composition. It is essential for the optimal function of numerous enzymes that are involved in mitochondrial energy metabolism (Wikipedia). Cardiolipin biosynthesis occurs mainly in the mitochondria, but there also exists an alternative synthesis route for CDP-diacylglycerol that takes place in the endoplasmic reticulum. This second route may supplement this pathway. All membrane-localized enzymes are coloured dark green in the image. First, dihydroxyacetone phosphate (or glycerone phosphate) from glycolysis is used by the cytosolic enzyme glycerol-3-phosphate dehydrogenase [NAD(+)] to synthesize sn-glycerol 3-phosphate. Second, the mitochondrial outer membrane enzyme glycerol-3-phosphate acyltransferase esterifies an acyl-group to the sn-1 position of sn-glycerol 3-phosphate to form 1-acyl-sn-glycerol 3-phosphate (lysophosphatidic acid or LPA). Third, the enzyme 1-acyl-sn-glycerol-3-phosphate acyltransferase converts LPA into phosphatidic acid (PA or 1,2-diacyl-sn-glycerol 3-phosphate) by esterifying an acyl-group to the sn-2 position of the glycerol backbone. PA is then transferred to the inner mitochondrial membrane to continue cardiolipin synthesis. Fourth, magnesium-dependent phosphatidate cytidylyltransferase catalyzes the conversion of PA into CDP-diacylglycerol. Fifth, CDP-diacylglycerol--glycerol-3-phosphate 3-phosphatidyltransferase synthesizes phosphatidylglycerophosphate (PGP). Sixth, phosphatidylglycerophosphatase and protein-tyrosine phosphatase dephosphorylates PGP to form phosphatidylglycerol (PG). Last, cardiolipin synthase catalyzes the synthesis of cardiolipin by transferring a phosphatidyl group from a second CDP-diacylglycerol to PG. It requires a divalent metal cation cofactor.

References
PMID 16678169, PMID 21173190, PMID 22409430, PMID 18238778, PMID 24549054, PMID 7772607, PMID 14702039, PMID 17974005